One subsystem of manoli_sucrose (SBGlab/PROMICON), a genome-scale metabolic model of Pseudomonas putida KT2440: 8 reactions and 11 genes.
The model file names no subsystems; reactions are grouped by the subsystem or pathway that their identifiers have in BiGG, VMH, KEGG or MetaCyc, so a group may be only a fragment of its pathway.

- H2O + 3 Hydroxy 4 acetylthiobutanyl CoA => H + Coenzyme_A + 3 Hydroxy 4 acetylthiobutanoic acid in the cytosol. 3 Hydroxy 4 Acetylthiobutanoyl CoA Hydrolase, encoded by PP_4762.
- Coenzyme_A + R 3 Hydroxyoctanoyl acyl carrier protein <=> acyl carrier protein + R Hydroxyoctanoyl CoA in the cytosol. 3 Hydroxyacyl ACPCoA Transacylase, encoded by PP_1408.
- R Hydroxyoctanoyl CoA + Pre existent Polyhydroxyalkanoate granule => Coenzyme_A + C80 Medium chain length aliphatic Polyhydroxyalkanoate in the cytosol. Poly 3 hydroxyalkanoate polymerase, encoded by PP_5003 or PP_5005.
- H2O + C80 Medium chain length aliphatic Polyhydroxyalkanoate => H + R 3 hydroxyoctanoic acid + Pre existent Polyhydroxyalkanoate granule in the cytosol. Poly 3 hydroxyalkanoate depolymerase C80, encoded by PP_5004. Closed in the default model.
- ATP + Coenzyme_A + R 3 hydroxyoctanoic acid => R Hydroxyoctanoyl CoA + AMP + Diphosphate in the cytosol. R 3 Hydroxyacid Acyl CoA Synthetase C80, encoded by PP_4549 or PP_4550 or PP_0763.
- R Hydroxyoctanoyl CoA <=> H2O + trans Oct 2 enoyl CoA in the cytosol. 3 hydroxyacyl Coa dehydratase 3R 3 hydroxyoctanoyl CoA, encoded by PP_4552 or PP_4817.
- H2O + R Hydroxyoctanoyl CoA => H + Coenzyme_A + R 3 hydroxyoctanoic acid in the cytosol. R hydroxy acyl CoA thioesterase C80, encoded by PP_4762. Closed in the default model.
- H + Nicotinamide adenine dinucleotide phosphate reduced + 3 Oxooctanoyl CoA <=> NADP+ + R Hydroxyoctanoyl CoA in the cytosol. 3R 3 Hydroxyacyl CoANADP oxidoreductase (EC 1.1.1.36), encoded by PP_1914.

Subsystem: PHAs Metabolism